polyphosphate metabolism in an organism or community that the file does not name
Subsystem of BF (cumbof/muODE), a genome-scale metabolic model of an organism or community that the file does not name. It holds 3 reactions and 2 genes.

- ATP + PPi <-> ADP + Triphosphate in the cytosol. polyphosphate kinase (EC 2.7.4.1), encoded by CR626927_1_2602 or CR626927_1_3443.
- H2O + Guanosine 5'-triphosphate,3'-diphosphate -> H+ + Phosphate + Guanosine 3',5'-bis(diphosphate) in the cytosol. Guanosine 3'-diphosphate 5'-triphosphate 5'-phosphohydrolase (EC 3.6.1.40), no gene assigned. KEGG R03409; MetaNetX MNXR100099.
- ATP + Phosphate -> ADP + PPi in the cytosol. polyphosphate kinase (EC 2.7.4.1), encoded by CR626927_1_2602 or CR626927_1_3443.

Genes: CR626927_1_2602, CR626927_1_3443